A KEGG organism pathway
Organism: Listeria monocytogenes ATCC 19117 (serotype 4d) (Prokaryotes > Bacteria > Bacilli > Listeria)
The steps and any description are KEGG's general ones. This genome's genes are matched to them by orthology.

## Reaction sequence 1 (genes listed for only part of it)
1. Pyruvate => (R)-2-Methylmalate. Reaction R07399. No gene is listed for this step.
2. (R)-2-Methylmalate <=> 2-Methylmaleate. (R)-2-Methylmalate <=> 2-Methylmaleate + H2O (R03896, EC 4.2.1.35). Catalysed by 3-isopropylmalate/(R)-2-methylmalate dehydratase large subunit: leuC (LMOATCC19117_2001); 3-isopropylmalate/(R)-2-methylmalate dehydratase small subunit: leuD (LMOATCC19117_2002).
3. 2-Methylmaleate <=> D-erythro-3-Methylmalate. 2-Methylmaleate + H2O <=> D-erythro-3-Methylmalate (R03898, EC 4.2.1.35). Catalysed by 3-isopropylmalate/(R)-2-methylmalate dehydratase large subunit: leuC; 3-isopropylmalate/(R)-2-methylmalate dehydratase small subunit: leuD.
4. D-erythro-3-Methylmalate <=> 2-Oxobutanoate. 2-Oxobutanoate + CO2 + NADH + H+ <=> D-erythro-3-Methylmalate + NAD+ (R00994, EC 1.1.1.85). Catalysed by 3-isopropylmalate dehydrogenase: leuB (LMOATCC19117_2000).

## Further reactions
- Pyruvate => (S)-2-Acetolactate. (S)-2-Acetolactate + CO2 <=> 2 Pyruvate (R00226, EC 2.2.1.6). Catalysed by acetolactate synthase I/II/III large subunit: ilvB (LMOATCC19117_1996), alsS (LMOATCC19117_2018); acetolactate synthase I/III small subunit: ilvN (LMOATCC19117_1997).
- (S)-2-Acetolactate => (R)-Acetoin. (S)-2-Acetolactate <=> (R)-Acetoin + CO2 (R02948, EC 4.1.1.5). Catalysed by acetolactate decarboxylase: LMOATCC19117_2004.

## Compounds on the reference map, across all species
Pyruvate; Acetyl-CoA; L-Glutamate; 2-Oxoglutarate; Acetate; Glyoxylate; Propanoyl-CoA; 2-Oxobutanoate; cis-Aconitate; Itaconate; Itaconyl-CoA; 4-Methylene-L-glutamate; (R)-Acetoin; (3S)-Citramalyl-CoA; 4-Methylene-L-glutamine; Mesaconate; 2-Methylmaleate; trans-Aconitate; (R)-2-Methylmalate; (S)-2-Methylmalate; 2-Hydroxyglutarate; Propanoyl phosphate; L-threo-3-Methylaspartate; (S)-2-Acetolactate; L-erythro-3-Methylmalyl-CoA; 2-Methylfumaryl-CoA; L-threo-3-Methylmalate; Methyloxaloacetate; D-threo-3-Methylmalate; D-erythro-3-Methylmalate; Parapyruvate; 4-Hydroxy-4-methylglutamate; 4-Methylene-2-oxoglutarate; 4-Methyl-L-glutamate; 2-Hydroxyparaconate

This pathway is C5-Branched dibasic acid metabolism - Listeria monocytogenes ATCC 19117 (serotype 4d).
KEGG pathway lmoa00660
Class: Metabolism > Carbohydrate metabolism

## Related pathways
- Glycolysis / Gluconeogenesis; Citrate cycle (TCA cycle); Alanine, aspartate and glutamate metabolism; Valine, leucine and isoleucine biosynthesis; Pyruvate metabolism; Propanoate metabolism; Nicotinate and nicotinamide metabolism
